One subsystem of bin_027 (David-Lee86/min-com-choc), a genome-scale metabolic model of an organism or community that the file does not name: 6 reactions and 2 genes.

- L-threonine → (2Z)-2-aminobut-2-enoate + H2O + H+ in the cytosol. RXN-15122, no gene assigned.
- (2Z)-2-aminobut-2-enoate → 2-iminobutanoate in the cytosol. RXN-15121, no gene assigned.
- 2-iminobutanoate + H2O + H+ → 2-oxobutanoate + ammonium in the cytosol. RXN-15123, no gene assigned.
- 2-oxobutanoate + CoA → propanoyl-CoA + formate in the cytosol. Acetyl-CoA:formate C-acetyltransferase, no gene assigned.
- propanoyl-CoA + phosphate → propanoyl phosphate + CoA in the cytosol. acetyl-CoA:phosphate acetyltransferase, no gene assigned.
- propanoate + ATP ⇌ propanoyl phosphate + ADP in the cytosol. ATP:acetate phosphotransferase, encoded by (bin_027_contig20_231037_231984_-) or (bin_027_contig20_232038_232238_-).

Genes: bin_027_contig20_231037_231984_-, bin_027_contig20_232038_232238_-

Subsystem: L-threonine degradation I